Histidine metabolism - Ralstonia pickettii 12D
KEGG pathway rpf00340
Organism: Ralstonia pickettii 12D (Prokaryotes > Bacteria > Betaproteobacteria > Ralstonia)
Derived from the reference map by orthology, which does not show that the pathway is active here.
Class: Metabolism > Amino acid metabolism

Histidine biosynthesis, PRPP => histidine (module M00026, complete in this genome)
Step 1: 5-Phospho-alpha-D-ribose 1-diphosphate <=> 1-(5-Phospho-D-ribosyl)-ATP. 1-(5-Phospho-D-ribosyl)-ATP + Diphosphate <=> ATP + 5-Phospho-alpha-D-ribose 1-diphosphate (R01071, EC 2.4.2.17). Catalysed by ATP phosphoribosyltransferase: Rpic12D_2883; ATP phosphoribosyltransferase regulatory subunit: Rpic12D_1161.
Step 2: 1-(5-Phospho-D-ribosyl)-ATP => Phosphoribosyl-AMP. 1-(5-Phospho-D-ribosyl)-ATP + H2O <=> Phosphoribosyl-AMP + Diphosphate (R04035, EC 3.6.1.31). Catalysed by phosphoribosyl-ATP pyrophosphohydrolase: Rpic12D_2874.
Step 3: Phosphoribosyl-AMP => 5-(5-Phospho-D-ribosylaminoformimino)-1-(5-phosphoribosyl)-imidazole-4-carboxamide. Phosphoribosyl-AMP + H2O <=> 5-(5-Phospho-D-ribosylaminoformimino)-1-(5-phosphoribosyl)-imidazole-4-carboxamide (R04037, EC 3.5.4.19). Catalysed by phosphoribosyl-AMP cyclohydrolase: Rpic12D_2875.
Step 4: 5-(5-Phospho-D-ribosylaminoformimino)-1-(5-phosphoribosyl)-imidazole-4-carboxamide <=> N-(5'-Phospho-D-1'-ribulosylformimino)-5-amino-1-(5''-phospho-D-ribosyl)-4-imidazolecarboxamide (R04640, EC 5.3.1.16). Catalysed by phosphoribosylformimino-5-aminoimidazole carboxamide ribotide isomerase: Rpic12D_2877.
Step 5: N-(5'-Phospho-D-1'-ribulosylformimino)-5-amino-1-(5''-phospho-D-ribosyl)-4-imidazolecarboxamide => D-erythro-1-(Imidazol-4-yl)glycerol 3-phosphate. N-(5'-Phospho-D-1'-ribulosylformimino)-5-amino-1-(5''-phospho-D-ribosyl)-4-imidazolecarboxamide + L-Glutamine <=> D-erythro-1-(Imidazol-4-yl)glycerol 3-phosphate + 1-(5'-Phosphoribosyl)-5-amino-4-imidazolecarboxamide + L-Glutamate (R04558, EC 4.3.2.10). Catalysed by imidazole glycerol-phosphate synthase subunit HisF: Rpic12D_2876; imidazole glycerol-phosphate synthase subunit HisH: Rpic12D_2878.
Step 6: D-erythro-1-(Imidazol-4-yl)glycerol 3-phosphate => 3-(Imidazol-4-yl)-2-oxopropyl phosphate. D-erythro-1-(Imidazol-4-yl)glycerol 3-phosphate <=> 3-(Imidazol-4-yl)-2-oxopropyl phosphate + H2O (R03457, EC 4.2.1.19). Catalysed by imidazoleglycerol-phosphate dehydratase: Rpic12D_2880.
Step 7: 3-(Imidazol-4-yl)-2-oxopropyl phosphate <=> L-Histidinol phosphate. L-Histidinol phosphate + 2-Oxoglutarate <=> 3-(Imidazol-4-yl)-2-oxopropyl phosphate + L-Glutamate (R03243, EC 2.6.1.9). Catalysed by histidinol-phosphate aminotransferase: Rpic12D_0846, Rpic12D_2881, Rpic12D_3021.
Step 8: L-Histidinol phosphate => L-Histidinol. L-Histidinol phosphate + H2O <=> L-Histidinol + Orthophosphate (R03013, EC 3.1.3.15). Catalysed by histidinol-phosphatase: Rpic12D_2455, Rpic12D_4605.
Step 9: L-Histidinol => L-Histidinal. L-Histidinol + NAD+ <=> L-Histidinal + NADH + H+ (R03012, EC 1.1.1.23). Catalysed by histidinol dehydrogenase: Rpic12D_2882.
Step 10: L-Histidinal => L-Histidine. L-Histidinal + H2O + NAD+ <=> L-Histidine + NADH + H+ (R01163, EC 1.1.1.23). Catalysed by histidinol dehydrogenase: Rpic12D_2882.

Histidine degradation, histidine => N-formiminoglutamate => glutamate (module M00045, complete in this genome)
Step 1: L-Histidine => Urocanate. L-Histidine <=> Urocanate + Ammonia (R01168, EC 4.3.1.3). Catalysed by histidine ammonia-lyase: Rpic12D_2474, Rpic12D_3690.
Step 2: Urocanate => 4-Imidazolone-5-propanoate. 4-Imidazolone-5-propanoate <=> Urocanate + H2O (R02914, EC 4.2.1.49). Catalysed by urocanate hydratase: Rpic12D_2475.
Step 3: 4-Imidazolone-5-propanoate => N-Formimino-L-glutamate. 4-Imidazolone-5-propanoate + H2O <=> N-Formimino-L-glutamate (R02288, EC 3.5.2.7). Catalysed by imidazolonepropionase: Rpic12D_2472.
Step 4: N-Formimino-L-glutamate => N-Formyl-L-glutamate. Reaction R02286. No gene is listed for this step.
Step 5: N-Formyl-L-glutamate => L-Glutamate. Reaction R00525. No gene is listed for this step.
Alternative to steps 4-5: N-Formimino-L-glutamate => L-Glutamate. N-Formimino-L-glutamate + H2O <=> L-Glutamate + Formamide (R02285, EC 3.5.3.8). Catalysed by formiminoglutamase: Rpic12D_2388, Rpic12D_2473.

Further reactions
L-Glutamate + L-Cysteine => gamma-L-Glutamyl-L-cysteine. ATP + L-Glutamate + L-Cysteine <=> ADP + Orthophosphate + gamma-L-Glutamyl-L-cysteine (R00894, EC 6.3.2.2). Catalysed by glutamate---cysteine ligase: Rpic12D_0219.
L-Histidine => Hercynine. L-Histidine + 3 S-Adenosyl-L-methionine + H+ <=> Hercynine + 3 S-Adenosyl-L-homocysteine (R01169, EC 2.1.1.44). Catalysed by L-histidine Nalpha-methyltransferase: Rpic12D_0892.
Imidazole-4-acetaldehyde => Imidazole-4-acetate. Imidazole-4-acetaldehyde + NAD+ + H2O <=> Imidazole-4-acetate + NADH + H+ (R04065, EC 1.2.1.3). Catalysed by aldehyde dehydrogenase (NAD+): Rpic12D_1033, Rpic12D_1403, Rpic12D_2161.
N-Methylhistamine => Methylimidazole acetaldehyde. N-Methylhistamine + H2O + Oxygen <=> Methylimidazole acetaldehyde + Ammonia + Hydrogen peroxide (R04674, EC 1.4.3.4). Catalysed by monoamine oxidase: Rpic12D_4441, Rpic12D_4452.

Modules complete in this genome
Histidine biosynthesis, PRPP => histidine (M00026)
Histidine degradation, histidine => N-formiminoglutamate => glutamate (M00045)
